Cardiolipin Biosynthesis CL(14:0/a-15:0/16:0/17:0) (SMP0221559)

Organism: Homo sapiens
Category: Metabolite Pathway / Metabolic

Description
Cardiolipin (CL) is an important component of the inner mitochondrial membrane where it constitutes about 20% of the total lipid composition. It is essential for the optimal function of numerous enzymes that are involved in mitochondrial energy metabolism (Wikipedia). Cardiolipin biosynthesis occurs mainly in the mitochondria, but there also exists an alternative synthesis route for CDP-diacylglycerol that takes place in the endoplasmic reticulum. This second route may supplement this pathway. All membrane-localized enzymes are coloured dark green in the image. First, dihydroxyacetone phosphate (or glycerone phosphate) from glycolysis is used by the cytosolic enzyme glycerol-3-phosphate dehydrogenase [NAD(+)] to synthesize sn-glycerol 3-phosphate. Second, the mitochondrial outer membrane enzyme glycerol-3-phosphate acyltransferase esterifies an acyl-group to the sn-1 position of sn-glycerol 3-phosphate to form 1-acyl-sn-glycerol 3-phosphate (lysophosphatidic acid or LPA). Third, the enzyme 1-acyl-sn-glycerol-3-phosphate acyltransferase converts LPA into phosphatidic acid (PA or 1,2-diacyl-sn-glycerol 3-phosphate) by esterifying an acyl-group to the sn-2 position of the glycerol backbone. PA is then transferred to the inner mitochondrial membrane to continue cardiolipin synthesis. Fourth, magnesium-dependent phosphatidate cytidylyltransferase catalyzes the conversion of PA into CDP-diacylglycerol. Fifth, CDP-diacylglycerol--glycerol-3-phosphate 3-phosphatidyltransferase synthesizes phosphatidylglycerophosphate (PGP). Sixth, phosphatidylglycerophosphatase and protein-tyrosine phosphatase dephosphorylates PGP to form phosphatidylglycerol (PG). Last, cardiolipin synthase catalyzes the synthesis of cardiolipin by transferring a phosphatidyl group from a second CDP-diacylglycerol to PG. It requires a divalent metal cation cofactor.

Reactions among these elements
1. Dihydroxyacetone phosphate + NADH => Glycerol 3-phosphate + NAD; enzyme: Glycerol-3-phosphate dehydrogenase [NAD(+)], cytoplasmic (GPD1)
2. CDP-DG(14:0/18:1(9Z)) + Glycerol 3-phosphate => PGP(14:0/18:1(9Z)) + Cytidine monophosphate; enzyme: CDP-diacylglycerol--glycerol-3-phosphate 3-phosphatidyltransferase, mitochondrial
3. Tetradecanoyl-CoA  + Glycerol 3-phosphate => Coenzyme A + LysoPA(14:0/0:0); enzyme: Glycerol-3-phosphate acyltransferase (GPAM), glycerol-3-phosphate acyltransferase
4. LysoPA(14:0/0:0) + Oleoyl-CoA => Coenzyme A + PA(14:0/18:1(9Z)); enzyme: 1-Acyl-sn-glycerol-3-phosphate acyltransferase epsilon

Proteins
Glycerol-3-phosphate dehydrogenase [NAD(+)], cytoplasmic (GPD1, P21695); 1-Acyl-sn-glycerol-3-phosphate acyltransferase epsilon (AGPAT5, Q9NUQ2); Phosphatidate cytidylyltransferase 2 (CDS2, O95674); CDP-diacylglycerol--glycerol-3-phosphate 3-phosphatidyltransferase, mitochondrial (PGS1, Q32NB8); Phosphatidylglycerophosphatase and protein-tyrosine phosphatase 1 (PTPMT1, Q8WUK0); Cardiolipin synthase (CRLS1, Q9UJA2); Glycerol-3-phosphate acyltransferase

Genes in the diagram
GPAM

Metabolites
CDP-DG(14:0/18:1(9Z)); Coenzyme A; Cytidine monophosphate; Cytidine triphosphate; Dihydroxyacetone phosphate; Glycerol 3-phosphate; Hydrogen Ion; LysoPA(14:0/0:0); NAD; NADH; Oleoyl-CoA; PA(14:0/18:1(9Z)); PG(16:0/16:0); PGP(14:0/18:1(9Z)); Phosphate; Pyrophosphate; Tetradecanoyl-CoA ; Water

References
PMID 16678169, PMID 21173190, PMID 22409430, PMID 18238778, PMID 16460752, PMID 24549054, PMID 7772607, PMID 14702039, PMID 17974005